blankName (saracardoso/Metabolic_Models), a genome-scale metabolic model of Homo sapiens: subsystems with one or two reactions

- H+ + heptadecanoyl-CoA + NADPH + O2 → (10Z)-heptadecenoyl-CoA + 2 H2O + NADP+ in the cytosol. MAR02288 (EC 1.14.19.1), encoded by SCD or SCD5. Closed in the default model.
- H+ + heptadecanoyl-CoA + NADPH + O2 → 9-heptadecenoyl-CoA + 2 H2O + NADP+ in the cytosol. MAR02289 (EC 1.14.19.1), encoded by SCD or SCD5. Closed in the default model.
Subsystem: Fatty acid desaturation (odd-chain)

- H+ + lipoic acid + NADH ⇌ dihydrolipoate + NAD+ in the cytosol. MAR06397 (EC 1.8.1.4), encoded by DLD.
Subsystem: Lipoic acid metabolism

- 10 CoA + 10 H2O + 10 NAD+ + 10 O2 + tricosanoyl-CoA → 10 acetyl-CoA + 10 H+ + 10 H2O2 + 10 NADH + propanoyl-CoA in the peroxisome. MAR03056, no gene assigned. PMID 16756494.
Subsystem: Beta oxidation of odd-chain fatty acids (peroxisomal)

- 2 ATP + CO2 + H2O + NH4+ → 2 ADP + carbamoyl-phosphate + 3 H+ + Pi in the mitochondria. Carbon-Dioxide:Ammonia Ligase (ADP-Forming, Carbamate-Phosphorylating) (EC 6.3.4.16), encoded by CPS1. PMID 15897806, 175068, 2893372, 3886433, 4347313, 7248316. Closed in the default model.
- 4-aminobutanal ⇌ 1-pyrroline + H2O in the cytosol. RE0691C, no gene assigned. PMID 10047787, 7040832.
Subsystem: Urea cycle

- monodehydroascorbate → dehydroascorbic acid + H+ in the cytosol. RE2898C (EC 1.1.1.188), no gene assigned. PMID 11160563.
Subsystem: Vitamin C metabolism

- FAD + H2O → AMP + 2 H+ + FMN in the extracellular. FAD Diphosphatase, encoded by ENPP1. Closed in the default model.
Subsystem: Vitamin B2 metabolism

- H2O + CoA → Pi + dephospho-CoA in the extracellular. Lysosomal Acid Phosphorylase (CoA), no gene assigned. Closed in the default model.
Subsystem: CoA catabolism

- ATP + CoA + benzoate → AMP + PPi + Benzoyl Coenzyme A in the mitochondria. Benzoyl Coenzyme A Formation, no gene assigned. PMID 20849615, 23342949. Closed in the default model.
- glycine + Benzoyl Coenzyme A → CoA + H+ + hippurate in the mitochondria. Hippurate (Benzoylglycinate) Formation, no gene assigned. PMID 20849615, 23342949. Closed in the default model.
Subsystem: Hippurate metabolism